Sulfur cycle - Pseudoduganella armeniaca
KEGG pathway masz01320
Organism: Pseudoduganella armeniaca (Prokaryotes > Bacteria > Betaproteobacteria > Pseudoduganella)
The steps and any description are KEGG's general ones. This genome's genes are matched to them by orthology.
Class: Pathway map

Sulfur is one of the six most common chemical elements CHNOPS that constitute living organisms. This map shows a biogeochemical cycle of sulfur compounds and how different microorganisms are responsible for chemical transformations under different environments including atmospheric, hydrospheric and lithospheric environments. Details of chemical reactions and responsible enzymes are shown in map00920 for Sulfur metabolism. Here chemical transformations are represented by KEGG modules, including sulfur reduction from elemental sulfur to hydrogen sulfide by sulfur-reducing bacteria and archaea, sulfide oxidation from hydrogen sulfide to elemental sulfur by sulfur-oxidizing phototrophs, sulfur oxidataion from thiosulfate to sulfate by sulfur-oxidizing chemotrophs, dissimilatory sulfate reduction by sulfate-reducing bacteria and archaea, and assimilatory sulfate reduction by both prokaryotes and eukaryotes excluding animals.

Reactions:
Sulfate => Adenylyl sulfate. ATP + Sulfate <=> Diphosphate + Adenylyl sulfate (R00529, EC 2.7.7.4). Catalysed by sulfate adenylyltransferase subunit 1: C9I28_10075; sulfate adenylyltransferase subunit 2: C9I28_10080.
3'-Phosphoadenylyl sulfate => Sulfite. Thioredoxin + 3'-Phosphoadenylyl sulfate <=> Thioredoxin disulfide + Sulfite + Adenosine 3',5'-bisphosphate (R02021, EC 1.8.4.8). Catalysed by phosphoadenosine phosphosulfate reductase: C9I28_10085.
Sulfite => Hydrogen sulfide. Hydrogen sulfide + 3 NADP+ + 3 H2O <=> Sulfite + 3 NADPH + 3 H+ (R00858, EC 1.8.1.2). Catalysed by sulfite reductase (NADPH) hemoprotein beta-component: C9I28_10095.
Thiosulfate => Sulfate. Thiosulfate + 5 H2O + 8 Ferricytochrome c <=> 2 Sulfate + 8 Ferrocytochrome c + 10 H+ (R10151). Catalysed by L-cysteine S-thiosulfotransferase: soxA (C9I28_00070); L-cysteine S-thiosulfotransferase: soxX (C9I28_00085); sulfur-oxidizing protein SoxY: C9I28_00080; sulfur-oxidizing protein SoxZ: soxZ (C9I28_00075).
Hydrogen sulfide => Sulfur. Hydrogen sulfide + 2 Ferricytochrome c <=> Sulfur + 2 Ferrocytochrome c + 2 H+ (R09499, EC 1.8.2.3). Catalysed by sulfide dehydrogenase [flavocytochrome c] flavoprotein chain: C9I28_00060; cytochrome subunit of sulfide dehydrogenase: C9I28_00065.
Hydrogen sulfide => L-Cysteine. O-Acetyl-L-serine + Hydrogen sulfide <=> L-Cysteine + Acetate (R00897, EC 2.5.1.47). Catalysed by cysteine synthase: cysK (C9I28_04570).

Modules complete in this genome:
Cysteine biosynthesis, serine => cysteine (M00021)
Sulfide oxidation, sulfide => sulfur (M00985)
